Automatically generated model for Zebrafish-Skin-dko - Zebrafish-Skin-dko (SimonLammmm/ad-pd-retinoid): genome-scale metabolic model of an organism or community that the file does not name
File Zebrafish-Skin-dko.sbml.xml in the GitHub repository SimonLammmm/ad-pd-retinoid.

The model has 1166 reactions, 830 metabolites and 0 genes. Metabolites by compartment: cytoplasm 366, mitochondrial matrix 199, extracellular space 109, membrane 68, endoplasmic reticulum lumen 34, peroxisomal matrix 24, nucleoplasm 10, Golgi apparatus lumen 6, lysosomal lumen 5, mitochondrial inner membrane 5, endoplasmic reticulum membrane 3, mitochondrial intermembrane space 1.
The model file names no subsystems; reactions are grouped by the subsystem or pathway that their identifiers have in BiGG, VMH, KEGG or MetaCyc, so a group may be only a fragment of its pathway.

Subsystems (reactions, genes):
- Transport, extracellular: 157, 0
- Transport, Mitochondrial: 87, 0
- Nucleotide Salvage Pathway: 57, 0
- Transport: 45, 0
- Glycerophospholipid metabolism: 40, 0
- Purine metabolism: 29, 0
- Glycolysis / Gluconeogenesis: 29, 0
- Inositol phosphate metabolism: 29, 0
- Arginine and proline metabolism: 25, 0
- Nucleotides: 24, 0
- Sphingolipid metabolism: 24, 0
- Pyrimidine metabolism: 22, 0
- Fatty acid elongation: 21, 0
- Valine, leucine, and isoleucine metabolism: 20, 0
- Citric Acid Cycle: 19, 0
- Drug metabolism - cytochrome P450: 18, 0
- Pyruvate metabolism: 17, 0
- Purine and Pyrimidine Biosynthesis: 17, 0
- Steroid hormone biosynthesis: 17, 0
- Exchange and demand reactions: 17, 0
- Metabolism of xenobiotics by cytochrome P450: 16, 0
- Starch and sucrose metabolism: 14, 0
- Cofactor and Prosthetic Group Biosynthesis: 14, 0
- Alternate Carbon Metabolism: 14, 0
- Tyrosine metabolism: 14, 0
- Folate Metabolism: 14, 0
- Valine, leucine and isoleucine degradation: 13, 0
- Glycerolipid metabolism: 12, 0
- Reactions with no subsystem: 11, 0
- Pyrimidine synthesis: 11, 0
- Pentose phosphate pathway: 10, 0
- Fatty acid oxidation: 10, 0
- Oxidative Phosphorylation: 9, 0
- Fatty acid elongation in mitochondria: 9, 0
- Glutamate metabolism: 8, 0
- Glycine, serine and threonine metabolism: 8, 0
- Lysine degradation: 8, 0
- Urea cycle/amino group metabolism: 7, 0
- Fatty Acid Degradation: 7, 0
- Cholesterol metabolism: 7, 0
- Steroid biosynthesis: 7, 0
- VITAMIN A METABOLISM: 7, 0
- Ether lipid metabolism: 7, 0
- Alanine, aspartate and glutamate metabolism: 5, 0
- Methionine Metabolism: 5, 0
- Fatty Acid Metabolism: 5, 0
- Alanine and Aspartate Metabolism: 5, 0
- Galactose metabolism: 5, 0
- Glycine and Serine Metabolism: 5, 0
- Citrate cycle (TCA cycle): 5, 0
- Histidine metabolism: 5, 0
- NAD Metabolism: 5, 0
- Biosynthesis of unsaturated fatty acids: 5, 0
- Transport, Peroxisomal: 5, 0
- Nicotinate and nicotinamide metabolism: 4, 0
- Vitamin B6 metabolism: 4, 0
- Cell Envelope Biosynthesis: 4, 0
- Lysine metabolism: 4, 0
- Fructose and mannose metabolism: 4, 0
- One carbon pool by folate: 4, 0
- Terpenoid backbone biosynthesis: 4, 0
- Butanoate metabolism: 4, 0
- Aminosugar metabolism: 4, 0
- Fatty acid activation: 4, 0
- Fatty acid biosynthesis: 4, 0
- Lysine biosynthesis: 4, 0
- Arachidonic acid metabolism: 4, 0
- Transport, Nuclear: 3, 0
- Nitrogen metabolism: 3, 0
- Glyoxylate and dicarboxylate metabolism: 3, 0
- Phenylalanine metabolism: 3, 0
- Propanoate metabolism: 3, 0
- beta-Alanine metabolism: 3, 0
- Pyrimidine catabolism: 3, 0
- Folate biosynthesis: 3, 0
- Methylglyoxal Metabolism: 3, 0
- Pentose and glucuronate interconversions: 3, 0
- alpha-Linolenic acid metabolism: 3, 0
- Transport, Endoplasmic Reticular: 3, 0
- Transport, Golgi Apparatus: 3, 0
- Porphyrin and chlorophyll metabolism: 2, 0
- Anaplerotic Reactions: 2, 0
- Membrane Lipid Metabolism: 2, 0
- Cysteine Metabolism: 2, 0
- Vitamin B2 metabolism: 2, 0
- Thiamine metabolism: 2, 0
- Nucleotide interconversion: 2, 0
- Tryptophan metabolism: 2, 0
- Aminosugars metabolism: 2, 0
- Squalene and cholesterol synthesis: 2, 0
- Heme Degradation: 2, 0
- Biosynthesis of steroids: 2, 0
- COA SYNTHESIS: 2, 0
- Purine synthesis: 2, 0
- Linoleic acid metabolism: 2, 0
- Drug metabolism - other enzymes: 2, 0
- Transport, Lysosomal: 2, 0
- ROS Detoxification: 2, 0
- Carnitine shuttle: 2, 0
- Methionine and cysteine metabolism: 1, 0
- UREA CYCLE: 1, 0
- Glutathione metabolism: 1, 0
- Amino sugar and nucleotide sugar metabolism: 1, 0
- Nucleotide Metabolism: 1, 0
- Redox Metabolism: 1, 0
- Inorganic Ion Transport and Metabolism: 1, 0
- Tyrosine, Tryptophan, and Phenylalanine Metabolism: 1, 0
- Ubiquinone and other terpenoid-quinone biosynthesis: 1, 0
- Threonine and Lysine Metabolism: 1, 0
- Glycine, serine, alanine, and threonine metabolism: 1, 0
- Murein Recycling: 1, 0
- Glyoxylate Metabolism: 1, 0
- Tetrahydrobiopterin: 1, 0
- TETRAHYDROBIOPTERIN METABOLISM: 1, 0
- Homogentisate Pathway: 1, 0
- Sterol Biosynthesis: 1, 0
- Purine catabolism: 1, 0
- Cell Wall/Membrane/Envelope Metabolism: 1, 0
- Steroid Metabolism: 1, 0
- Other Amino Acid Metabolism: 1, 0
- Aromatic Acid Breakdown: 1, 0
- Retinol metabolism: 1, 0
- IMP Biosynthesis: 1, 0
- Biotin metabolism: 1, 0
- Cell wall biosynthesis: 1, 0
- Sterol Metabolism: 1, 0
- Proline Metabolism: 1, 0
- SPERMINE DEGRADATION: 1, 0
- Expanded DAG metabolism: 1, 0
- Heme Biosynthesis: 1, 0